Nucleotide interconversion in Ochrobactrum anthropi ATCC 49188
Subsystem of AGORA 1.03 Ochrobactrum anthropi ATCC 49188, a genome-scale metabolic model of Ochrobactrum anthropi ATCC 49188. It holds 59 reactions and 33 genes.

- AMP + ATP <=> 2 ADP in the cytosol. Adenylate Kinase (EC 2.7.4.3), encoded by 439375.7.peg.2079.
- AMP + triphosphate(5-) <=> ADP + Diphosphate in the cytosol. adenylate kinase (Inorganic triphosphate) (EC 2.7.4.3), encoded by g.1468.peg.1275.
- AMP + GTP <=> ADP + GDP in the cytosol. Adentylate Kinase (GTP) (EC 2.7.4.10, 2.7.4.4), encoded by 439375.7.peg.2079.
- ADPribose + Water => AMP + 2 proton + alpha-D-Ribose 5-phosphate in the cytosol. ADPribose Diphosphatase (EC 3.6.1.13), encoded by g.1468.peg.3375.
- Adenylylselenate + ATP => 3-Phosphoadenylylselenate + ADP + proton in the cytosol. Adenylyl-Selenate Kinase (EC 2.7.1.25), encoded by 439375.7.peg.213.
- L-aspartate(1-) + GTP + IMP => N6-(1,2-Dicarboxyethyl)-AMP + GDP + 2 proton + hydrogenphosphate in the cytosol. Adenylosuccinate Synthase (EC 6.3.4.4), encoded by 439375.7.peg.1288.
- AMP + Water => Adenine + alpha-D-Ribose 5-phosphate in the cytosol. AMP nucleosidase (EC 3.2.2.4), encoded by g.1468.peg.2939.
- Adenine + Water + proton => Hypoxanthine + Ammonium in the cytosol. adenine deaminase (EC 3.5.4.2), encoded by g.1468.peg.3515.
- Water + Hypoxanthine + Nicotinamide adenine dinucleotide => proton + Nicotinamide adenine dinucleotide - reduced + Xanthine in the cytosol. hypoxanthine dehydrogenase (EC 1.17.1.4), encoded by g.1468.peg.4588 or g.1468.peg.4394 or g.1468.peg.4394.
- Water + adenosine 3,5-bismonophosphate(4-) => AMP + hydrogenphosphate in the cytosol. 3, 5-Bisphosphate Nucleotidase (EC 3.1.3.7, 3.1.3.97), encoded by g.1468.peg.1872.
- ATP + CMP <=> ADP + CDP in the cytosol. Cytidylate Kinase (CMP) (EC 2.7.4.14, 2.7.4.25), encoded by g.1468.peg.2159.
- AMP + CTP <=> ADP + CDP in the cytosol. adenylate kinase (CTP), encoded by 439375.7.peg.2079.
- ATP + CDP <=> ADP + CTP in the cytosol. Nucleoside-Diphosphate Kinase (ATP:CDP) (EC 2.7.4.6), encoded by g.1468.peg.1353.
- CTP + Water + proton => Ammonium + UTP in the cytosol. dCTP deaminase (EC 3.5.4.13), encoded by g.1468.peg.749 or g.1468.peg.3192.
- ATP + Ammonium + UTP => ADP + CTP + 2 proton + hydrogenphosphate in the cytosol. CTP Synthase (NH3) (EC 6.3.4.2), encoded by g.1468.peg.1598 or g.1468.peg.4629.
- ATP + UDP <=> ADP + UTP in the cytosol. Nucleoside-Diphosphate Kinase (ATP:UDP) (EC 2.7.4.6), encoded by 439375.7.peg.2734.
- AMP + UTP <=> ADP + UDP in the cytosol. Uridine triphosphate:AMP phosphotransferase, encoded by 439375.7.peg.2079.
- CDP + Reduced thioredoxin => dCDP + Water + Oxidized thioredoxin in the cytosol. Ribonucleoside-Diphosphate Reductase (CDP) (EC 1.17.4.1), encoded by g.1468.peg.2677 and g.1468.peg.2447 and g.1468.peg.2566.
- AMP + dCTP <=> ADP + dCDP in the cytosol. adenylate kinase (dCTP), encoded by 439375.7.peg.2079.
- ATP + dCMP <=> ADP + dCDP in the cytosol. Cytidylate Kinase (dCMP) (EC 2.7.4.13, 2.7.4.14, 2.7.4.25), encoded by g.1468.peg.2159.
- ATP + dCDP <=> ADP + dCTP in the cytosol. Nucleoside-Diphosphate Kinase (ATP:dCDP) (EC 2.7.4.6), encoded by g.1468.peg.1353.
- dCTP + Water + proton => dUTP + Ammonium in the cytosol. dCTP deaminase (EC 3.5.4.13), encoded by g.1468.peg.749 or g.1468.peg.3192.
- AMP + dUTP <=> ADP + dUDP in the cytosol. adenylate kinase (dUTP), encoded by 439375.7.peg.2079.
- ATP + dUDP <=> ADP + dUTP in the cytosol. Nucleoside-Diphosphate Kinase (ATP:dUDP) (EC 2.7.4.6), encoded by g.1468.peg.1353.
- ATP + dUMP <=> ADP + dUDP in the cytosol. ATP:dUMP Phosphotransferase, encoded by g.1468.peg.4604.
- ATP + dGMP <=> ADP + dGDP in the cytosol. Deoxyguanylate Kinase (dGMP:ATP) (EC 2.7.4.12, 2.7.4.13, 2.7.4.8), encoded by g.1468.peg.4604 or g.1468.peg.4604.
- AMP + dGTP <=> ADP + dGDP in the cytosol. adenylate kinase (dGTP), encoded by 439375.7.peg.2079.
- ATP + dGDP <=> ADP + dGTP in the cytosol. Nucleoside-Diphosphate Kinase (ATP:dGDP) (EC 2.7.4.6), encoded by g.1468.peg.1353.
- Water + IMP + Nicotinamide adenine dinucleotide => proton + Nicotinamide adenine dinucleotide - reduced + Xanthosine 5-phosphate in the cytosol. IMP Dehydrogenase (EC 1.1.1.205), encoded by 439375.7.peg.3203.
- ATP + L-glutamine + Water + Xanthosine 5-phosphate => AMP + L-glutamate(1-) + GMP + 2 proton + Diphosphate in the cytosol. GMP Synthase (EC 6.3.5.2), encoded by 439375.7.peg.3209.
- ATP + GMP <=> ADP + GDP in the cytosol. Guanylate Kinase (GMP:ATP) (EC 2.7.4.8), encoded by g.1468.peg.4604 or g.1468.peg.4604.
- dATP + GMP <=> dADP + GDP in the cytosol. guanylate kinase (GMPdATP) (EC 2.7.4.8), encoded by g.1468.peg.4604.
- AMP + dATP <=> ADP + dADP in the cytosol. adenylate kinase (dATP), encoded by 439375.7.peg.2079.
- ATP + dADP <=> ADP + dATP in the cytosol. Nucleoside-Diphosphate Kinase (ATP:dADP) (EC 2.7.4.6), encoded by g.1468.peg.1353.
- ATP + dAMP(2-) <=> ADP + dADP in the cytosol. ATP:AMP Phosphotransferase Ec:2.7.4.11, encoded by g.1468.peg.1275.
- GMP + Water => Guanosine + hydrogenphosphate in the cytosol. 5-Nucleotidase (GMP) (EC 3.1.3.5), no gene assigned.
- Guanosine + Water + proton <=> Ammonium + xanthosine in the cytosol. Guanosine Aminohydrolase (EC 3.5.4.15), encoded by g.1468.peg.1505.
- Water + Xanthosine 5-phosphate => hydrogenphosphate + xanthosine in the cytosol. 5-Nucleotidase (XMP) (EC 3.1.3.5), no gene assigned.
- ATP + GDP <=> ADP + GTP in the cytosol. Nucleoside-Diphosphate Kinase (ATP:GDP) (EC 2.7.4.6), encoded by g.1468.peg.1353.
- dAMP(2-) + Water => 2-deoxyadenosine + hydrogenphosphate in the cytosol. 5-Nucleotidase (dAMP) (EC 3.1.3.5, 3.1.3.89), no gene assigned.
- AMP + Water => Adenosine + hydrogenphosphate in the cytosol. 5-Nucleotidase (AMP) (EC 3.1.3.5), no gene assigned.
- Adenosine + ATP => ADP + AMP + proton in the cytosol. Adenosine Kinase (EC 2.7.1.20, 2.7.1.74), encoded by g.1468.peg.4901.
- dGMP + Water => Deoxyguanosine + hydrogenphosphate in the cytosol. 5-Nucleotidase (dGMP) (EC 3.1.3.5, 3.1.3.89), no gene assigned.
- 3,5-cyclic AMP(1-) + Water => AMP + proton in the cytosol. 3, 5-Cyclic-Nucleotide Phosphodiesterase (EC 3.1.4.17, 3.1.4.53), encoded by g.1468.peg.4565 or g.1468.peg.930.
- 3,5-cyclic GMP(1-) + Water => GMP + proton in the cytosol. 3, 5-Cyclic-Nucleotide Phosphodiesterase (EC 3.1.4.17, 3.1.4.35), encoded by g.1468.peg.930 or g.1468.peg.4565.
- Water + Guanosine 3,5-bis(diphosphate) => GDP + Diphosphate in the cytosol. guanosine-3,5-bis(diphosphate) 3-diphosphatase (EC 3.1.7.2), encoded by g.1468.peg.1961.
- ADP + Reduced thioredoxin => dADP + Water + Oxidized thioredoxin in the cytosol. Ribonucleoside-Diphosphate Reductase (ADP) (EC 1.17.4.1), encoded by g.1468.peg.2677 and g.1468.peg.2447 and g.1468.peg.2566.
- GDP + Reduced thioredoxin => dGDP + Water + Oxidized thioredoxin in the cytosol. Ribonucleoside-Diphosphate Reductase (GDP) (EC 1.17.4.1), encoded by g.1468.peg.2447 and g.1468.peg.2566 and g.1468.peg.2677.
- Reduced thioredoxin + UDP => dUDP + Water + Oxidized thioredoxin in the cytosol. Ribonucleoside-Diphosphate Reductase (UDP) (EC 1.17.4.1), encoded by g.1468.peg.2677 and g.1468.peg.2566 and g.1468.peg.2447.
- ATP + proton + sulfate => 5-adenylyl sulfate(2-) + Diphosphate in the cytosol. Sulfate Adenylyltransferase (EC 2.7.7.4), encoded by g.1468.peg.1441 or g.1468.peg.1666.
- 5-adenylyl sulfate(2-) + ATP => ADP + proton + Phosphoadenosine phosphosulfate in the cytosol. Adenylyl-Sulfate Kinase (EC 2.7.1.25), encoded by 439375.7.peg.213.
- ATP + Thymidine => ADP + dTMP + proton in the cytosol. Thymidine Kinase (ATP:Thymidine) (EC 2.7.1.145, 2.7.1.21), no gene assigned.
- ATP + dTMP => ADP + dTDP in the cytosol. DTMP Kinase (EC 2.7.4.12, 2.7.4.13, 2.7.4.9), encoded by g.1468.peg.1395.
- AMP + dTTP <=> ADP + dTDP in the cytosol. adenylate kinase (dTTP), encoded by 439375.7.peg.2079.
- ATP + dTDP <=> ADP + dTTP in the cytosol. Nucleoside-Diphosphate Kinase (ATP:dTDP) (EC 2.7.4.6), encoded by g.1468.peg.1353.
- dUMP + 5,10-Methylenetetrahydrofolate => 7,8-Dihydrofolate + dTMP in the cytosol. Thymidylate Synthase (EC 2.1.1.45), encoded by g.1468.peg.310.
- ATP + UMP <=> ADP + UDP in the cytosol. UMP Kinase (EC 2.7.4.14, 2.7.4.22, 2.7.4.4), encoded by 439375.7.peg.2136.
- Cytidine + ITP(3-) => CMP + proton + IDP(3-) in the cytosol. ITPcytidine 5-phosphotransferase, encoded by g.1468.peg.2159.
- ATP + IDP(3-) <=> ADP + ITP(3-) in the cytosol. Nucleoside-Diphosphate Kinase (ATP:IDP) (EC 2.7.4.6), encoded by g.1468.peg.1353.